CparvumIowaII (acalvarezy/Crypto_transcriptomics): Transport
Organism: an organism or community that the file does not name
8 reactions and 1 gene.
The model file names no subsystems; reactions are grouped by the subsystem or pathway that their identifiers have in BiGG, VMH, KEGG or MetaCyc, so a group may be only a fragment of its pathway.

reaction | equation | compartment | EC | gene rule | PMID
Acetoin efflux  via ABC system | R Acetoin [cytoplasm] + ATP [cytoplasm] + H2O [cytoplasm] -> R Acetoin [extracellular] + ADP [cytoplasm] + H+ [cytoplasm] + Phosphate [cytoplasm] | several | - | cgd6_5350-RA-p1 | -
L tyrosine reversible transport via proton symport | H+ [extracellular] + L-Tyrosine [extracellular] -> H+ [cytoplasm] + L-Tyrosine [cytoplasm] | several | - | - | -
L asparagine reversible transport via proton symport | L-Asparagine [extracellular] + H+ [extracellular] -> L-Asparagine [cytoplasm] + H+ [cytoplasm] | several | - | - | -
ATP synthase three protons for one ATP | ADP [cytoplasm] + 3 H+ [extracellular] + Phosphate [cytoplasm] -> ATP [cytoplasm] + H2O [cytoplasm] + 2 H+ [cytoplasm] | several | - | - | -
L isoleucine reversible transport via proton symport | H+ [extracellular] + L-Isoleucine [extracellular] -> H+ [cytoplasm] + L-Isoleucine [cytoplasm] | several | - | - | -
L leucine reversible transport via proton symport | H+ [extracellular] + L-Leucine [extracellular] -> H+ [cytoplasm] + L-Leucine [cytoplasm] | several | - | - | -
Sulfate transport via ABC system | ATP [cytoplasm] + H2O [cytoplasm] + Sulfate [extracellular] -> ADP [cytoplasm] + H+ [cytoplasm] + Phosphate [cytoplasm] + Sulfate [cytoplasm] | several | 3.6.3.25 | - | -
Glucan transport via ATP transporter | ATP [cytoplasm] + Beta-1,3/1,4-glucan (Barley, n=6, Glc beta1->3,4 Glc) [extracellular] + H2O [cytoplasm] -> ADP [cytoplasm] + Beta-1,3/1,4-glucan (Barley, n=6, Glc beta1->3,4 Glc) [cytoplasm] + H+ [cytoplasm] + Phosphate [cytoplasm] | several | - | - | -